# Taurine and hypotaurine metabolism - Lactobacillus helveticus H10
KEGG pathway lhl00430
Organism: Lactobacillus helveticus H10 (Prokaryotes > Bacteria > Bacilli > Lactobacillus)
Derived from the reference map by orthology, which does not show that the pathway is active here.
Class: Metabolism > Metabolism of other amino acids

Phosphate acetyltransferase-acetate kinase pathway, acetyl-CoA => acetate (module M00579, complete in this genome):
Step 1: Acetyl-CoA <=> Acetyl phosphate. Acetyl-CoA + Orthophosphate <=> CoA + Acetyl phosphate (R00230, EC 2.3.1.8). Catalysed by phosphate acetyltransferase: eutD (LBHH_1411).
Step 2: Acetyl phosphate <=> Acetate. ATP + Acetate <=> ADP + Acetyl phosphate (R00315, EC 2.7.2.1). Catalysed by acetate kinase: ackA2 (LBHH_0998), LBHH_1378, LBHH_1630, LBHH_1940.

Modules complete in this genome:
- Phosphate acetyltransferase-acetate kinase pathway, acetyl-CoA => acetate (M00579)
